# Phospholipid Biosynthesis CL(14:1(9Z)/14:1(9Z)/16:1(9Z)/22:0) (PW759897)

Organism: Escherichia coli
Category: Metabolic

## Description
Phospholipids are membrane components in E. coli. The major phospholipids of E. coli are phosphatidylethanolamine, phosphatidylglycerol and cardiolipin. All phospholipids contain sn-glycerol-3-phosphate esterified with fatty acids at the sn-1 and sn-2 positions. The reaction starts from a glycerone phosphate (dihydroxyacetone phosphate) produced in glycolysis. The glycerone phosphate is transformed to a sn-glycerol 3-phosphate (glycerol 3 phosphate) by NADPH driven glycerol-3-phosphate dehydrogenase. Sn-glycerol 3-phosphate is transformed to a 1-acyl-sn-glycerol 3-phosphate(1-oleyl-2-lyso-phosphatidate , 1-palmitoylglycerol 3-phosphate , 1-stearoyl-sn-glycerol 3-phosphate). This can be achieve by a sn-glycerol-3-phosphate 1-0-acyltransferase that interacts either with a long-chain acyl-CoA or with an acyl-[acp]. The 1-acyl-sn-glycerol 3-phosphate is transformed into a 1,2-diacyl-sn-glycerol 3-phosphate through a 1-acylglycerol-3-phosphate O-acyltransferase. This compound is then converted into a CPD-diacylglycerol through a CTP (phosphatidate cytididyltransferase. CPD-diacylglycerol can be transformed either to a L-1-phosphatidylserine or a L-1-phosphatidylglycerol-phosphate through a phosphatidylserine synthase or a phosphatidylglycerophosphate synthase respectively. The L-1-phosphatidylserine transforms into L-1-phosphatidylethanolamine through a phosphatidylserine decarboxylase, o the other hand L-1-phosphatidylglycerol-phosphate gets transformed into a L-1-phosphatidyl-glycerol through a phosphatidylglycerophosphatase. These 2 products combines produce a cardiolipin and a ethanolamine. The L-1 phosphatidyl-glycerol can also interact with cardiolipin synthase resulting in a glycerol and a cardiolipin.

## References
PMID 26443744